Cardiolipin Biosynthesis CL(20:3(11Z,14Z,17Z)/20:3(11Z,14Z,17Z)/20:2(11Z,14Z)/18:4(6Z,9Z,12Z,15Z)) (SMP0333073)

Organism: Mus musculus
Category: Metabolite Pathway / Metabolic

Summary
Cardiolipin (CL) is an important component of the inner mitochondrial membrane where it constitutes about 20% of the total lipid composition. It is essential for the optimal function of numerous enzymes that are involved in mitochondrial energy metabolism (Wikipedia). Cardiolipin biosynthesis occurs mainly in the mitochondria, but there also exists an alternative synthesis route for CDP-diacylglycerol that takes place in the endoplasmic reticulum. This second route may supplement this pathway. All membrane-localized enzymes are coloured dark green in the image. First, dihydroxyacetone phosphate (or glycerone phosphate) from glycolysis is used by the cytosolic enzyme glycerol-3-phosphate dehydrogenase [NAD(+)] to synthesize sn-glycerol 3-phosphate. Second, the mitochondrial outer membrane enzyme glycerol-3-phosphate acyltransferase esterifies an acyl-group to the sn-1 position of sn-glycerol 3-phosphate to form 1-acyl-sn-glycerol 3-phosphate (lysophosphatidic acid or LPA). Third, the enzyme 1-acyl-sn-glycerol-3-phosphate acyltransferase converts LPA into phosphatidic acid (PA or 1,2-diacyl-sn-glycerol 3-phosphate) by esterifying an acyl-group to the sn-2 position of the glycerol backbone. PA is then transferred to the inner mitochondrial membrane to continue cardiolipin synthesis. Fourth, magnesium-dependent phosphatidate cytidylyltransferase catalyzes the conversion of PA into CDP-diacylglycerol. Fifth, CDP-diacylglycerol--glycerol-3-phosphate 3-phosphatidyltransferase synthesizes phosphatidylglycerophosphate (PGP). Sixth, phosphatidylglycerophosphatase and protein-tyrosine phosphatase dephosphorylates PGP to form phosphatidylglycerol (PG). Last, cardiolipin synthase catalyzes the synthesis of cardiolipin by transferring a phosphatidyl group from a second CDP-diacylglycerol to PG. It requires a divalent metal cation cofactor.

References
PMID 3027100, PMID 3755721, PMID 3015943, PMID 1721057, PMID 16682971, PMID 16141072